One subsystem of KBase model GCF_000214215.1, a genome-scale metabolic model of Marinomonas posidonica IVIA-Po-181: 4 reactions and 3 genes.
The model file names no subsystems; reactions are grouped by the subsystem or pathway that their identifiers have in BiGG, VMH, KEGG or MetaCyc, so a group may be only a fragment of its pathway.

reaction | equation | compartment | EC | gene rule | PMID
AMP,sulfite:thioredoxin-disulfide oxidoreductase(adenosine-5'-phosphosulfate-forming) | APS + trdrd => AMP + H+ + Sulfite + trdox | cytosol | 1.8.4.10 | MAR181_RS06600 | -
thiosulfate:cyanide sulfurtranserase | HCN + H2S2O3 <=> H+ + Sulfite + Thiocyanate | cytosol | 2.8.1.1 | MAR181_RS14370 | -
hydrogen-sulfide:NADP+ oxidoreductase | 3 H2O + 3 NADP + H2S <=> 3 NADPH + 3 H+ + Sulfite | cytosol | 1.8.1.2, 1.8.2.2 | MAR181_RS08315 | -
adenosine 3',5'-bisphosphate,sulfite:oxidized-thioredoxin oxidoreductase (3'-phosphoadenosine-5'-phosphosulfate -forming) | 3-phosphoadenylylsulfate + trdrd => Adenosine 3-5-bisphosphate + H+ + Sulfite + trdox | cytosol | 1.8.4.8 | MAR181_RS06600 | -

Subsystem: Sulfur metabolism